One subsystem of AGORA 1.03 Shigella flexneri 2002017, a genome-scale metabolic model of Shigella flexneri 2002017: 5 reactions and 2 genes.

1. Alpha-galactosidase (EC 3.2.1.22)
   H2O + mannotriose (beta-1,4) <=> D-Galactose + Melibiose  (cytosol)
   Genes: g.2556.peg.4548

2. a-galactosidase (stachyose)
   H2O + Stachyose <=> D-Galactose + Raffinose  (cytosol)
   Genes: g.2556.peg.4548

3. Raffinose galactohydrolase, EC 3.2.1, 3.2.1.22
   H2O + Raffinose => D-Galactose + Sucrose  (cytosol)
   Genes: g.2556.peg.4548

4. raffinose hydrolyzing enzyme, EC 3.2.1.26
   H2O + Raffinose => D-Fructose + Melibiose  (cytosol)
   Genes: g.2556.peg.2705

5. a-galactosidase (melibiose), EC 3.2.1.22
   H2O + Melibiose => D-Galactose + D-glucose  (cytosol)
   Genes: g.2556.peg.4548

Subsystem: Plant polysaccharide degradation